NAD metabolism in Helicobacter pylori HLJHP193
Subsystem of AGORA2 Helicobacter pylori HLJHP193, a genome-scale metabolic model of Helicobacter pylori HLJHP193, version 2.01. It holds 15 reactions and 13 genes.
Reactions are grouped by the subsystem they have in other AGORA2 strains.

1. L-aspartate oxidase, EC 1.4.3.16
   L-aspartate + Fumarate → proton + Iminoaspartate + Succinate  (cytoplasm)

2. quinolinate synthase, EC 4.1.99.-
   Dihydroxyacetone phosphate + Iminoaspartate → 2 Water + hydrogenphosphate + quinolinate(2-)  (cytoplasm)
   Genes: 1213457.3.1318.peg
   MetaNetX MNXR84092

3. Nicotinate-Nucleotide Diphosphorylase (Carboxylating), EC 2.4.2.19
   2 proton + 5-Phospho-alpha-D-ribose 1-diphosphate + quinolinate(2-) → Carbon dioxide + Nicotinate D-ribonucleotide + Diphosphate  (cytoplasm)
   Genes: 1213457.3.1317.peg
   Rhea 12736; KEGG R03348; MetaNetX MNXR101980

4. Nicotinate-Nucleotide Adenylyltransferase, EC 2.7.7.1, 2.7.7.18
   ATP + proton + Nicotinate D-ribonucleotide → Deamino-NAD+ + Diphosphate  (cytoplasm)
   Genes: 1213457.3.1301_4.peg
   Rhea 22863; KEGG R03005; MetaNetX MNXR101978

5. NAD synthase (nh3), EC 6.3.1.5, 6.3.5.1
   ATP + Deamino-NAD+ + Ammonium → AMP + proton + Nicotinamide adenine dinucleotide + Diphosphate  (cytoplasm)
   Genes: 1213457.3.332.peg
   Rhea 21191; KEGG R00189; MetaNetX MNXR101897

6. Deamino-NAD+ Nucleotidohydrolase, EC 3.6.1.9
   Deamino-NAD+ + Water ⇌ AMP + 2 proton + Nicotinate D-ribonucleotide  (cytoplasm)
   Genes: WP_017280259.1

7. Nicotinate-nucleotide dimethylbenzimidazole phosphoribosyltransferase, EC 2.4.2.21
   5,6-Dimethylbenzimidazole + Nicotinate D-ribonucleotide → N1-(5-Phospho-alpha-D-ribosyl)-5,6-dimethylbenzimidazole + proton + Nicotinate  (cytoplasm)
   MetaNetX MNXR3837

8. NAPRTase, EC 2.4.2.11
   proton + Nicotinate + 5-Phospho-alpha-D-ribose 1-diphosphate → Nicotinate D-ribonucleotide + Diphosphate  (cytoplasm)
   Genes: WP_000559486.1
   MetaNetX MNXR101910

9. nucleotide phosphatase, EC 2.4.2.1
   proton + Nicotinate + alpha-D-Ribose 1-phosphate ⇌ Nicotinate D-ribonucleoside + hydrogenphosphate  (cytoplasm)
   Genes: B429_RS0105800 or WP_017280982.1 or WP_017280179.1 or WP_017280772.1
   MetaNetX MNXR3856

10. NAD diphosphatase, EC 3.6.1.22, 3.6.1.9
   Water + Nicotinamide adenine dinucleotide → AMP + 2 proton + NMN  (cytoplasm)
   Genes: WP_017280259.1

11. nicotinamide-nucleotide adenylyltransferase, EC 2.7.7.1, 2.7.7.18
   ATP + proton + NMN → Nicotinamide adenine dinucleotide + Diphosphate  (cytoplasm)
   Genes: B429_RS0106650
   Rhea 21363; KEGG R00137; MetaNetX MNXR95841

12. NMN phosphatase, EC 3.1.3.2
   ADP + proton + NMN → ATP + N-Ribosylnicotinamide  (cytoplasm)
   Genes: B429_RS0101855
   MetaNetX MNXR4644

13. Purine-Nucleoside Phosphorylase, EC 2.4.2.-, 2.4.2.1
   hydrogenphosphate + N-Ribosylnicotinamide ⇌ proton + Nicotinamide + alpha-D-Ribose 1-phosphate  (cytoplasm)
   Genes: B429_RS0105800 or WP_017280772.1 or WP_017280179.1 or WP_017280982.1
   KEGG R02294; MetaNetX MNXR103048

14. NAD Kinase, EC 2.7.1.23
   ATP + Nicotinamide adenine dinucleotide → ADP + proton + Nicotinamide adenine dinucleotide phosphate  (cytoplasm)
   Genes: B429_RS0107340
   Rhea 18632; KEGG R00104; MetaNetX MNXR101882

15. NAD kinase (dTTP), EC 2.7.1.23
   dTTP + Nicotinamide adenine dinucleotide → dTDP + proton + Nicotinamide adenine dinucleotide phosphate  (cytoplasm)
   Genes: B429_RS0107340
   MetaNetX MNXR94325